Generated from BioCyc Pathway/Genome Database (SMRUCC/GCModeller): PANTO-PWY, PANTOSYN-PWY
Organism: an organism or community that the file does not name
4 reactions and 4 genes.

1. 3-CH3-2-OXOBUTANOATE-OH-CH3-XFER-RXN (_3-CH3-2-OXOBUTANOATE-OH-CH3-XFER-RXN), EC 2.1.2.11
   5,10-methylenetetrahydrofolate + 3-methyl-2-oxobutanoate + H2O => 2-dehydropantoate + tetrahydrofolate  (CCO-CYTOSOL)
   Genes: XC_2468

2. 2-DEHYDROPANTOATE-REDUCT-RXN (_2-DEHYDROPANTOATE-REDUCT-RXN), EC 1.1.1.169
   H+ + 2-dehydropantoate + NADPH => (R)-pantoate + NADP+  (CCO-CYTOSOL)
   Genes: XC_4070

3. (R)-Pantoate:beta-alanine ligase (AMP-forming) (PANTOATE-BETA-ALANINE-LIG-RXN), EC 6.3.2.1
   beta-alanine + (R)-pantoate + ATP => H+ + (R)-pantothenate + diphosphate + AMP  (CCO-CYTOSOL)
   Genes: XC_2467

4. ATP:pantothenate 4'-phosphotransferase (PANTOTHENATE-KIN-RXN), EC 2.7.1.33
   (R)-pantothenate + ATP => H+ + D-4'-phosphopantothenate + ADP  (CCO-CYTOSOL)
   Genes: XC_4025

Genes: XC_4025, XC_4070, XC_2467, XC_2468